28116.7 (emmamglass/PATHGENN): One carbon pool by folate
Organism: Bacteroides ovatus
17 reactions and 13 genes.
The model file names no subsystems; reactions are grouped by the subsystem or pathway that their identifiers have in BiGG, VMH, KEGG or MetaCyc, so a group may be only a fragment of its pathway.
The model names genes by KEGG entries, such as bxy:BXY_36950. These are probably homologs, not this organism's own genes.

1. RXN-6321, EC 2.1.2.10
   5-Formyltetrahydrofolate + H+ -> H2O + 5-10-Methenyltetrahydrofolate  (cytosol)
   Genes: bxy:BXY_36950

2. Methenyltetrahydrofolate Cyclohydrolase, EC 3.5.4.9
   10-Formyltetrahydrofolate + H+ <-> 5-10-Methenyltetrahydrofolate + H2O  (cytosol)
   Genes: boa:Bovatus_01685

3. Methylenetetrahydrofolate Dehydrogenase (Nadp+), EC 1.5.1.5
   NADPH + 5-10-Methenyltetrahydrofolate <-> NADP + 5-10-Methylenetetrahydrofolate  (cytosol)
   Genes: boa:Bovatus_01685

4. 5-Methyltetrahydrofolate:Nad+ Oxidoreductase, EC 1.5.1.20
   NADH + H+ + 5-10-Methylenetetrahydrofolate <-> NAD + 5-Methyltetrahydrofolate  (cytosol)
   Genes: boa:Bovatus_03947

5. 5,10-methylenetetrahydrofolate reductase (FADH)-(NADP), EC 1.5.1.20
   NADPH + H+ + 5-10-Methylenetetrahydrofolate <-> NADP + 5-Methyltetrahydrofolate  (cytosol)
   Genes: boa:Bovatus_03947

6. N2-Formyl-N1-(5-phospho-D-ribosyl)glycinamide formyltransferase, EC 2.1.2.2
   2 H+ + Tetrahydrofolate + N-Formyl-GAR <-> H2O + 5-10-Methenyltetrahydrofolate + GAR  (cytosol)
   Genes: boa:Bovatus_03492 or boa:Bovatus_00935

7. 5-Formiminotetrahydrofolate ammonia-lyase (cyclizing), EC 4.3.1.4
   2 H+ + 5-Formiminotetrahydrofolate <-> NH3 + 5-10-Methenyltetrahydrofolate  (cytosol)
   Genes: muc:MuYL_1012

8. 5-Formyltetrahydrofolate:L-glutamate N-formiminotransferase, EC 2.1.2.5
   L-Glutamate + 5-Formyltetrahydrofolate -> N-Formyl-L-glutamate + H+ + Tetrahydrofolate  (cytosol)
   Genes: boa:Bovatus_02751 or muc:MuYL_1012

9. 5,6,7,8-Tetrahydrofolate:Nadp+ Oxidoreductase, EC 1.5.1.3
   Folate + 2 NADPH + 2 H+ <-> 2 NADP + Tetrahydrofolate  (cytosol)
   Genes: boa:Bovatus_02077

10. 5,6,7,8-tetrahydrofolate:NADP+ oxidoreductase, EC 1.5.1.3
   NADP + Tetrahydrofolate <-> NADPH + H+ + Dihydrofolate  (cytosol)
   Genes: boa:Bovatus_02077

11. Dihydrofolate:NAD+ oxidoreductase, EC 1.5.1.3
   Dihydrofolate + NAD <-> NADH + H+ + Folate  (cytosol)
   Genes: boa:Bovatus_02077

12. 5,6,7,8-Tetrahydrofolate:NAD+ oxidoreductase, EC 1.5.1.3
   2 NAD + Tetrahydrofolate <-> 2 NADH + 2 H+ + Folate  (cytosol)
   Genes: boa:Bovatus_02077

13. Dihydrofolate:NADP+ oxidoreductase, EC 1.5.1.3
   NADP + Dihydrofolate <-> NADPH + H+ + Folate  (cytosol)
   Genes: boa:Bovatus_02077

14. 5,6,7,8-Tetrahydrofolate:NAD+ oxidoreductase, EC 1.5.1.3
   NADH + H+ + Dihydrofolate <-> NAD + Tetrahydrofolate  (cytosol)
   Genes: boa:Bovatus_02077

15. 10-Formyltetrahydrofolate:L-methionyl-tRNA N-formyltransferase, EC 2.1.2.9
   L-Methionyl-tRNA + 10-Formyltetrahydrofolate <-> N-Formylmethionyl-tRNA + H+ + Tetrahydrofolate  (cytosol)
   Genes: exm:U719_10860 or boa:Bovatus_04089

16. Formate--Tetrahydrofolate Ligase, EC 6.3.4.3
   ATP + Formate + Tetrahydrofolate <-> ADP + Phosphate + 10-Formyltetrahydrofolate  (cytosol)
   Genes: boa:Bovatus_00909

17. 5-Formyltetrahydrofolate Cyclo-Ligase, EC 6.3.3.2
   ATP + 5-Formyltetrahydrofolate -> ADP + Phosphate + 5-10-Methenyltetrahydrofolate  (cytosol)
   Genes: boa:Bovatus_04525 or lpil:LIP_0154

Genes: boa:Bovatus_01685, bxy:BXY_36950, boa:Bovatus_02751, muc:MuYL_1012, boa:Bovatus_02077, exm:U719_10860, boa:Bovatus_04089, boa:Bovatus_03947, boa:Bovatus_03492, boa:Bovatus_00935, boa:Bovatus_04525, lpil:LIP_0154, boa:Bovatus_00909